Generic genome-scale metabolic model of Homo sapiens (vttresearch/Comp2GPR): Alanine and Aspartate Metabolism
Organism: Homo sapiens
14 reactions and 19 genes.
The model file names no subsystems; reactions are grouped by the subsystem or pathway that their identifiers have in BiGG, VMH, KEGG or MetaCyc, so a group may be only a fragment of its pathway.

1. L-asparagine amidohydrolase (MAR03862), EC 3.4.19.5
   asparagine + H2O -> aspartate + H+ + NH3  (mitochondria)
   Genes: ASRGL1 or ASPG
   Rhea 21016; KEGG R00485; MetaNetX MNXR192440

2. L-Aspartate:2-oxoglutarate aminotransferase (MAR03827), EC 2.6.1.1
   AKG + aspartate <-> glutamate + OAA  (mitochondria)
   Genes: GOT2
   Evidence: PMID 3207426, 7499788, 7719646
   Rhea 21824; KEGG R00355; MetaNetX MNXR192556

3. L-Alanine:2-oxoglutarate aminotransferase (MAR04109), EC 2.6.1.2
   AKG + alanine <-> glutamate + pyruvate  (mitochondria)
   Genes: GPT2
   Evidence: PMID 15663181, 2088925, 454616
   Rhea 19456, 19453; KEGG R00258; MetaNetX MNXR95698

4. acetyl-CoA:L-aspartate N-acetyltransferase (MAR08626), EC 2.3.1.17
   acetyl-CoA + aspartate -> CoA + H+ + N-acetyl-L-aspartate  (mitochondria)
   Genes: ASPNAT
   Rhea 14165; KEGG R00487; MetaNetX MNXR189094

5. 2-oxoglutaramate amidohydrolase (MAR04114), EC 3.5.1.3
   2-oxoglutaramate + H2O -> AKG + H+ + NH3  (cytosol)
   Genes: NIT2
   Evidence: PMID 3003502, 319948, 4436326, 5114531, 894284
   Rhea 32963; KEGG R00269; MetaNetX MNXR105306

6. L-Aspartate:2-oxoglutarate aminotransferase (MAR03829), EC 2.6.1.1
   AKG + aspartate <-> glutamate + OAA  (cytosol)
   Genes: GOT1 or GOT1L1
   Evidence: PMID 3207426, 7499788, 7719646
   Rhea 21824; KEGG R00355; MetaNetX MNXR192556

7. L-Alanine:2-oxoglutarate aminotransferase (MAR03899), EC 2.6.1.2
   AKG + alanine <-> glutamate + pyruvate  (cytosol)
   Genes: GPT
   Evidence: PMID 15663181, 2088925, 454616
   Rhea 19456, 19453; KEGG R00258; MetaNetX MNXR95698

8. 2-oxoglutaramate amidohydrolase (MAR04115), EC 3.5.1.3
   2-oxoglutaramate + H2O -> AKG + H+ + NH3  (mitochondria)
   Genes: NIT2
   Evidence: PMID 3003502, 319948, 4436326, 5114531, 894284
   Rhea 32963; KEGG R00269; MetaNetX MNXR105306

9. D-Aspartate:oxygen oxidoreductase (deaminating) (MAR07641), EC 1.4.3.1
   D-aspartate + FAD + H2O -> FADH2 + H+ + NH3 + OAA  (peroxisome)
   Genes: DDO
   Rhea 12513, 12512; KEGG R00359; MetaNetX MNXR97153

10. alanine racemase (MAR07642)
   D-alanine <-> alanine  (cytosol)
   Rhea 20249; KEGG R00401; MetaNetX MNXR95693

11. gamma-glutamyltransferase (alanine) (MAR04937), EC 2.3.2.2
   alanine + GSH <-> cys-gly + gamma-L-glutamyl-L-alanine  (cytosol)
   Genes: GGT5 or GGT1 or GGTLC2 or GGT7 or GGT6 or GGTLC3
   Evidence: PMID 7892271, 7892271, 7892271, 7892271, 7892271, 7892271, 7892271, 7892271, 7892271, 7892271
   MetaNetX MNXR103513

12. N-Acetyl-L-aspartate amidohydrolase (MAR08628), EC 3.5.1.15
   H2O + N-acetyl-L-aspartate -> acetate + aspartate  (cytosol)
   Genes: ASPA or ACY3
   Rhea 59408; KEGG R00488; MetaNetX MNXR106555

13. L-aspartate:L-glutamine amido-ligase (AMP-forming) (MAR03903), EC 6.3.5.4
   aspartate + ATP + glutamine + H2O -> AMP + asparagine + glutamate + H+ + PPi  (cytosol)
   Genes: ASNS
   Evidence: PMID 4216348
   Rhea 12228; KEGG R00578; MetaNetX MNXR153021

14. L-asparagine amidohydrolase (MAR04172), EC 3.5.1.1, 3.5.1.38
   asparagine + H2O -> aspartate + H+ + NH3  (cytosol)
   Genes: ASRGL1 or ASPG
   Evidence: PMID 4311065, 4894450
   Rhea 21016; KEGG R00485; MetaNetX MNXR192440

Genes: GOT2, GOT1, GOT1L1, ASRGL1, ASPG, GPT, ASNS, GPT2, NIT2, GGT5, GGT1, GGTLC2, GGT7, GGT6, GGTLC3, DDO, ASPNAT, ASPA, ACY3